Biosynthesis of various plant secondary metabolites - Klebsiella pneumoniae 32192
KEGG pathway kpne00999
Organism: Klebsiella pneumoniae 32192 (Prokaryotes > Bacteria > Enterobacteria > Klebsiella)
Projected from a reference pathway through KEGG orthologs, so not all of it need apply to this organism.
Class: Metabolism > Biosynthesis of other secondary metabolites

## Reactions
* L-Methionine => S-Adenosyl-L-methionine. Orthophosphate + Diphosphate + S-Adenosyl-L-methionine <=> ATP + L-Methionine + H2O (R00177, EC 2.5.1.6). Catalysed by S-adenosylmethionine synthetase: KU54_004200.
* cis-beta-D-Glucosyl-2-hydroxycinnamate => cis-2-Hydroxycinnamate. cis-beta-D-Glucosyl-2-hydroxycinnamate + H2O <=> cis-2-Hydroxycinnamate + D-Glucose (R04998, EC 3.2.1.21). Catalysed by beta-glucosidase: KU54_008245.
* 3-Dehydroshikimate => 3,5-Dehydroshikimate. 3-Dehydroshikimate + NADP+ <=> 3,5-Dehydroshikimate + NADPH + H+ (R12885, EC 1.1.1.25). Catalysed by shikimate dehydrogenase: KU54_002230, KU54_025410.

## Compounds on the reference map, across all species
S-Adenosyl-L-methionine; Acetyl-CoA; Oxaloacetate; L-Aspartate; L-Methionine; Phosphoenolpyruvate; L-Tryptophan; L-Phenylalanine; L-Tyrosine; Malonyl-CoA; Anthranilate; Agmatine; p-Coumaroyl-CoA; Chorismate; Prephenate; Caffeoyl-CoA; Geranylgeranyl diphosphate; Feruloyl-CoA; trans-Cinnamate; trans,trans-Farnesyl diphosphate; Indole; Shikimate; Coniferyl alcohol; Squalene; Bergaptol; Xanthotoxol; (S)-2,3-Epoxysqualene; 1-O-Galloyl-beta-D-glucose; 3-(2-Hydroxyphenyl)propanoate; Gallate; Scopolin; Bergapten; Scopoletin; trans-2-Hydroxycinnamate; Xanthotoxin; Isopimpinellin; Dihydrocoumarin; 3-Dehydroshikimate; 5-Hydroxyxanthotoxin; Indoleglycerol phosphate; p-Coumaroylagmatine; Pentagalloylglucose; DIMBOA-glucoside; trans-beta-D-Glucosyl-2-hydroxycinnamate; Nicotianamine; (+)-Pinoresinol; cis-2-Hydroxycinnamate; cis-beta-D-Glucosyl-2-hydroxycinnamate; Coumarin; Zeaxanthin; Dronabinol; Cannabidiol; Gramine; Hordatine A; Hordatine B; Crocetin; Crocin; beta-Amyrin; Echinocystic acid; Ginsenoside Rg1; Quillaic acid; Angelicin; Esculetin; Fraxetin; Marmesin; Psoralen; Scoparone; Umbelliferone; Deoxypodophyllotoxin; Dihydroanhydropodorhizol; Lariciresinol; Matairesinol; Cannabidiolic acid; Podophyllotoxin; 3-Hydroxyindolin-2-one; Indolin-2-one; 2'-Deoxymugineic acid; 3''-Deamino-3''-oxonicotianamine; Mugineic acid; 3-Epihydroxymugineic acid; 3-Epihydroxy-2'-deoxymugineic acid; HBOA; DIBOA; DIBOA-glucoside; Picrocrocin; Safranal; Oleanolic acid; trans-Crocetin (beta-D-glucosyl) (beta-D-gentibiosyl) ester; TRIBOA-glucoside; Isoscopoletin; Osthenol; Demethylsuberosin; Secoisolariciresinol; Feruloylagmatine; (+)-Columbianetin; Crocetin dialdehyde; (3S)-3-Hydroxycyclocitral; Dammarenediol-II; beta-D-Glucosyl crocetin; Bis(beta-D-glucosyl) crocetin; beta-D-Gentiobiosyl crocetin; Cannabigerolate; 3,5,7-Trioxododecanoyl-CoA; 2,4-Dihydroxy-6-pentylbenzoate; (-)-Lariciresinol; (-)-Pinoresinol; (+)-Secoisolariciresinol; Ginsenoside Rb1; Protopanaxadiol; Protopanaxatriol; Ginsenoside Rd; Ginsenoside Rg3; Ginsenoside F2; Ginsenoside F1; beta-Citraurin; Bursehernin; (-)-5'-Demethylyatein; Pluviatolide; 6-Hydroxyferuloyl-CoA; 3-(Aminomethyl)indole; (1H-Indol-3-yl)-N-methylmethanamine; Delta9-Tetrahydrocannabinolate; Sideretin; 2,4-Dihydroxycinnamoyl-CoA; Ginsenoside C-K; (20S)-Ginsenoside Rh2; Ginsenoside Rh1; Bergamottin; Epoxybergamottin; 6',7'-Dihydroxybergamottin; 3,5-Dehydroshikimate; 5,8-Dihydroxypsoralen; 8-Hydroxybergapten; 6,7,8-Trihydroxycoumarin; Quillaic acid 3-O-beta-D-glucuronide; Quillaic acid 3-O-beta-D-galactosyl-1,2-beta-D-glucuronide; Quillaic acid 3-O-beta-D-xylosyl-1,3-(beta-D-galactosyl-1,2)-beta-D-glucuronide; Quillaic acid 3-O-alpha-L-rhamnosyl-1,3-(beta-D-galactosyl-1,2)-beta-D-glucuronide; Quillaic acid 3-O-beta-D-xylosyl-1,3-(beta-D-galactosyl-1,2)-beta-D-glucuronide-28-O-beta-D-fucoside; Quillaic acid 3-O-alpha-L-rhamnosyl-1,3-(beta-D-galactosyl-1,2)-beta-D-glucuronide-28-O-beta-D-fucoside; Quillaic acid 3-O-beta-D-xylosyl-1,3-(beta-D-galactosyl-1,2)-beta-D-glucuronide-28-O-alpha-L-rhamnosyl-1,2-beta-D-fucoside; Quillaic acid 3-O-alpha-L-rhamnosyl-1,3-(beta-D-galactosyl-1,2)-beta-D-glucuronide-28-O-alpha-L-rhamnosyl-1,2-beta-D-fucoside; Quillaic acid 3-O-beta-D-xylosyl-1,3-(beta-D-galactosyl-1,2)-beta-D-glucuronide-28-O-beta-D-xylosyl-1,4-alpha-L-rhamnosyl-1,2-beta-D-fucoside; Quillaic acid 3-O-alpha-L-rhamnosyl-1,3-(beta-D-galactosyl-1,2)-beta-D-glucuronide-28-O-beta-D-xylosyl-1,4-alpha-L-rhamnosyl-1,2-beta-D-fucoside; Quillaic acid 3-O-beta-D-xylosyl-1,3-(beta-D-galactosyl-1,2)-beta-D-glucuronide-28-O-beta-D-xylosyl-1,3-beta-D-xylosyl-1,4-alpha-L-rhamnosyl-1,2-beta-D-fucoside; Quillaic acid 3-O-alpha-L-rhamnosyl-1,3-(beta-D-galactosyl-1,2)-beta-D-glucuronide-28-O-beta-D-xylosyl-1,3-beta-D-xylosyl-1,4-alpha-L-rhamnosyl-1,2-beta-D-fucoside; Quillaic acid 3-O-beta-D-xylosyl-1,3-(beta-D-galactosyl-1,2)-beta-D-glucuronide-28-O-beta-D-apiosyl-1,3-beta-D-xylosyl-1,4-alpha-L-rhamnosyl-1,2-beta-D-fucoside; Quillaic acid 3-O-alpha-L-rhamnosyl-1,3-(beta-D-galactosyl-1,2)-beta-D-glucuronide-28-O-beta-D-apiosyl-1,3-beta-D-xylosyl-1,4-alpha-L-rhamnosyl-1,2-beta-D-fucoside; Quillaic acid 3-O-beta-D-xylosyl-1,3-(beta-D-galactosyl-1,2)-beta-D-glucuronide 28-O-beta-D-apiosyl-1,3-beta-D-xylosyl-1,4-(beta-D-glucosyl-1,3)-alpha-L-rhamnosyl-1,2-(alpha-L-rhamnosyl-1,3)-4-O-acetyl-beta-D-fucoside

## Related pathways
* Glycolysis / Gluconeogenesis; Citrate cycle (TCA cycle); Cysteine and methionine metabolism; Phenylalanine, tyrosine and tryptophan biosynthesis; Terpenoid backbone biosynthesis
